One subsystem of Path2Models BMID000000142586, a genome-scale metabolic model of Brucella melitensis (strain M28): 44 reactions and 43 genes.
The model assigns no subsystems; reactions are grouped by the KEGG pathway of their KEGG reaction, so a group may be only a fragment of its pathway. Arrows are two-way because the pipeline did not curate directions.

1. 2-(Nomega-L-arginino)succinate arginine-lyase (fumarate-forming), EC 4.3.2.1
   L-argininium(1+) + fumarate(2-) ⇌ (N(omega)-L-arginino)succinate(1-)  (intracellular)
   Genes: BM28_A1969

2. L-Citrulline:L-aspartate ligase (AMP-forming), EC 6.3.4.5
   H(+) + diphosphate(3-) + AMP + (N(omega)-L-arginino)succinate(1-) ⇌ L-citrulline zwitterion + ATP + L-aspartate(1-)  (intracellular)
   Genes: BM28_A0076

3. L-Glutamate:ammonia ligase (ADP-forming), EC 6.3.1.2
   H(+) + L-glutamine zwitterion + ADP + phosphate ⇌ NH4(+) + ATP + L-glutamate  (intracellular)
   Genes: BM28_A1013 or BM28_B0700 or BM28_B0733 or BM28_B0331 or BM28_B0332

4. L-glutamate:NAD+ oxidoreductase (deaminating), EC 1.4.1.2, 1.4.1.3, 1.4.1.4
   H2O + NAD(+) + L-glutamate ⇌ H(+) + NADH(2-) + NH4(+) + 2-oxoglutarate  (intracellular)
   Genes: BM28_A1813 or BM28_A0238 or BM28_A0314 or BM28_A1503 or BM28_B0054 or BM28_B0055

5. L-Glutamate:NADP+ oxidoreductase (deaminating), EC 1.4.1.13, 1.4.1.2, 1.4.1.3, 1.4.1.4
   H2O + NADP(+) + L-glutamate ⇌ H(+) + NH4(+) + 2-oxoglutarate + NADPH  (intracellular)
   Genes: BM28_A0238 or BM28_A0314 or BM28_A1503 or BM28_A1813 or BM28_B0054 or BM28_B0055

6. N2-Acetyl-L-ornithine:2-oxoglutarate aminotransferase, EC 2.6.1.11
   2-oxoglutarate + N(2)-acetyl-L-ornithine zwitterion ⇌ 2-acetamido-5-oxopentanoate + L-glutamate  (intracellular)
   Genes: BM28_A0332

7. N-acetyl-L-glutamate-5-semialdehyde:NADP+ 5-oxidoreductase (phosphrylating), EC 1.2.1.38
   H(+) + N-acetyl-L-gamma-glutamyl phosphate(3-) + NADPH ⇌ 2-acetamido-5-oxopentanoate + NADP(+) + phosphate  (intracellular)
   Genes: BM28_A0797

8. (S)-1-pyrroline-5-carboxylate:NADP+ oxidoreductase, EC 1.5.1.12
   2 H2O + (S)-1-pyrroline-5-carboxylate + NADP(+) ⇌ H(+) + NADPH + L-glutamate  (intracellular)
   Genes: BM28_B0691

9. L-Glutamine amidohydrolase, EC 1.4.1.13, 1.4.7.1, 3.5.1.2, 3.5.1.38, 4.3.3.6, 6.3.5.4, 6.3.5.5
   H2O + L-glutamine zwitterion ⇌ NH4(+) + L-glutamate  (intracellular)
   Genes: BM28_B0331 or BM28_B0332 or BM28_A1013 or BM28_B0700 or BM28_B0733

10. (S)-1-pyrroline-5-carboxylate:NAD+ oxidoreductase, EC 1.5.1.-, 1.5.1.12
   2 H2O + (S)-1-pyrroline-5-carboxylate + NAD(+) ⇌ H(+) + NADH(2-) + L-glutamate  (intracellular)
   Genes: BM28_B0691

11. acetyl-CoA:L-glutamate N-acetyltransferase, EC 2.1.4.1, 2.3.1.1
   H(+) + CoA + N-acetyl-L-glutamate(2-) ⇌ acetyl-CoA(4-) + L-glutamate  (intracellular)
   Genes: BM28_A1931

12. N2-Acetyl-L-ornithine:L-glutamate N-acetyltransferase, EC 2.3.1.35
   L-ornithinium(1+) + N-acetyl-L-glutamate(2-) ⇌ N(2)-acetyl-L-ornithine zwitterion + L-glutamate  (intracellular)
   Genes: BM28_A1931

13. N2-Acetyl-L-ornithine amidohydrolase, EC 3.5.1.14, 3.5.1.16
   H2O + N(2)-acetyl-L-ornithine zwitterion ⇌ L-ornithinium(1+) + acetate  (intracellular)
   Genes: BM28_A1931

14. L-Arginine amidinohydrolase, EC 3.5.3.1
   H2O + L-argininium(1+) ⇌ L-ornithinium(1+) + urea  (intracellular)
   Genes: BM28_B0864

15. L-ornithine carboxy-lyase (putrescine-forming), EC 4.1.1.17
   H(+) + L-ornithinium(1+) ⇌ putrescine + CO(2)  (intracellular)
   Genes: BM28_B0100

16. Urea amidohydrolase, EC 3.5.1.5
   2 H(+) + urea + H2O ⇌ CO(2) + 2 NH4(+)  (intracellular)
   Genes: BM28_A0298 or BM28_A0300 or BM28_A0301 or BM28_A1368 or BM28_A1369 or BM28_A1370

17. carboxyspermidine carboxy-lyase (spermidine-forming), EC 4.1.1.-, 4.1.1.96
   H(+) + carboxyspermidine ⇌ spermidine(3+) + CO(2)  (intracellular)
   Genes: BM28_A0365

18. carboxynorspermidine carboxy-lyase (norspermidine-forming), EC 4.1.1.-, 4.1.1.96
   H(+) + carboxynorspermidine ⇌ CO(2) + bis(3-azaniumylpropyl)azanium  (intracellular)
   Genes: BM28_A0365

19. 4-Guanidinobutanamide amidohydrolase, EC 3.5.1.4
   H2O + 4-guanidiniumylbutanamide(1+) ⇌ 4-guanidinobutanoic acid zwitterion + NH4(+)  (intracellular)
   Genes: BM28_B0099 or BM28_B1063

20. R07415, EC 1.4.3.-
   gamma-L-glutamylputrescinium(1+) + H2O + dioxygen ⇌ gamma-glutamyl-gamma-aminobutyraldehyde + NH4(+) + hydrogen peroxide  (intracellular)
   Genes: BM28_B0735

21. L-ornithine ammonia-lyase (cyclizing; L-proline-forming), EC 4.3.1.12
   L-ornithinium(1+) ⇌ L-proline + NH4(+)  (intracellular)
   Genes: BM28_B0863

22. L-Proline:NAD+ 5-oxidoreductase, EC 1.5.1.2, 1.5.99.8
   H(+) + H(+) + NADH(2-) + (S)-1-pyrroline-5-carboxylate ⇌ L-proline + NAD(+)  (intracellular)
   Genes: BM28_B0747 or BM28_B0691

23. trans-4-Hydroxy-L-proline:NAD+ 5-oxidoreductase, EC 1.5.1.12, 1.5.1.2
   H(+) + H(+) + NADH(2-) + 1-pyrroline-3-hydroxy-5-carboxylate ⇌ NAD(+) + trans-4-hydroxy-L-proline zwitterion  (intracellular)
   Genes: BM28_B0747

24. trans-4-Hydroxy-L-proline:NADP+ 5-oxidoreductase, EC 1.5.1.12, 1.5.1.2
   H(+) + H(+) + NADPH + 1-pyrroline-3-hydroxy-5-carboxylate ⇌ NADP(+) + trans-4-hydroxy-L-proline zwitterion  (intracellular)
   Genes: BM28_B0747

25. trans-4-Hydroxy-L-proline 2-epimerase, EC 5.1.1.8
   cis-4-hydroxy-D-proline zwitterion ⇌ trans-4-hydroxy-L-proline zwitterion  (intracellular)
   Genes: BM28_A1785

26. trans-4-Hydroxy-L-proline:(acceptor) oxidoreductase, EC 1.5.-.-, 1.5.1.12, 1.5.99.8
   H(+) + FADH2 + 1-pyrroline-3-hydroxy-5-carboxylate ⇌ trans-4-hydroxy-L-proline zwitterion + FAD  (intracellular)
   Genes: BM28_B0747

27. L-Proline:NADP+ 5-oxidoreductase, EC 1.5.1.2
   2 H(+) + (S)-1-pyrroline-5-carboxylate + NADPH ⇌ L-proline + NADP(+)  (intracellular)
   Genes: BM28_B0747 or BM28_B0691

28. L-1-Pyrroline-3-hydroxy-5-carboxylate:NADP+ oxidoreductase, EC 1.5.1.12
   2 H2O + NADP(+) + 1-pyrroline-3-hydroxy-5-carboxylate ⇌ H(+) + 4-hydroxy-L-glutamate(1-) + NADPH  (intracellular)
   Genes: BM28_B0691

29. L-1-Pyrroline-3-hydroxy-5-carboxylate:NAD+ oxidoreductase, EC 1.5.1.-, 1.5.1.12
   2 H2O + NAD(+) + 1-pyrroline-3-hydroxy-5-carboxylate ⇌ H(+) + NADH(2-) + 4-hydroxy-L-glutamate(1-)  (intracellular)
   Genes: BM28_B0691

30. L-erythro-4-Hydroxyglutamate:NAD+ oxidoreductase, EC 1.5.1.12, 1.5.99.8
   H2O + L-4-hydroxyglutamate semialdehyde + NAD(+) ⇌ 2 H(+) + NADH(2-) + 4-hydroxy-L-glutamate(1-)  (intracellular)
   Genes: BM28_B0691

31. L-erythro-4-hydroxyglutamate:2-oxoglutarate aminotransferase, EC 2.6.1.1, 2.6.1.23
   2-oxoglutarate + 4-hydroxy-L-glutamate(1-) ⇌ L-glutamate + D-4-hydroxy-2-oxoglutarate  (intracellular)
   Genes: BM28_A1503 or BM28_B0903

32. D-Aspartate:2-oxoglutarate aminotransferase, EC 2.6.1.21
   4-hydroxy-L-glutamate(1-) + oxaloacetate ⇌ D-4-hydroxy-2-oxoglutarate + D-aspartate(1-)  (intracellular)
   Genes: BM28_B0903 or BM28_A1503

33. D-4-Hydroxy-2-oxoglutarate glyoxylate-lyase, EC 4.1.1.3, 4.1.2.14, 4.1.3.16
   pyruvate + glyoxylate ⇌ D-4-hydroxy-2-oxoglutarate  (intracellular)
   Genes: BM28_B0087

34. L-Glutamate 5-semialdehyde:NAD+ oxidoreductase, EC 1.5.1.12
   H2O + L-glutamic 5-semialdehyde zwitterion + NAD(+) ⇌ 2 H(+) + NADH(2-) + L-glutamate  (intracellular)
   Genes: BM28_B0691

35. ATP:L-glutamate 5-phosphotransferase, EC 2.7.2.11
   ATP + L-glutamate ⇌ L-gamma-glutamyl phosphate(2-) + ADP  (intracellular)
   Genes: BM28_A1839

36. L-glutamate-5-semialdehyde:NADP+ 5-oxidoreductase (phosphorylating), EC 1.2.1.41
   H(+) + L-gamma-glutamyl phosphate(2-) + NADPH ⇌ L-glutamic 5-semialdehyde zwitterion + NADP(+) + phosphate  (intracellular)
   Genes: BM28_A1838

37. 4-Aminobutyraldehyde:NAD+ oxidoreductase, EC 1.2.1.3
   H2O + 4-ammoniobutanal + NADP(+) ⇌ 2 H(+) + 4-aminobutanoate + NADPH  (intracellular)
   Genes: BM28_A0219 or BM28_B0873

38. 4-aminobutanal:NAD+ 1-oxidoreductase, EC 1.2.1.-, 1.2.1.19, 1.2.1.3
   H2O + 4-ammoniobutanal + NAD(+) ⇌ 2 H(+) + NADH(2-) + 4-aminobutanoate  (intracellular)
   Genes: BM28_A0219 or BM28_B0873

39. N4-Acetylaminobutanal:NAD+ oxidoreductase, EC 1.2.1.3
   2 H(+) + NADH(2-) + 4-acetamidobutanoate ⇌ 4-acetamidobutanal + H2O + NAD(+)  (intracellular)
   Genes: BM28_A0219 or BM28_B0873

40. L-proline:(acceptor) oxidoreductase, EC 1.5.99.8
   H(+) + AH2 + (S)-1-pyrroline-5-carboxylate ⇌ L-proline + an oxidized electron acceptor  (intracellular)
   Genes: BM28_B0691 or BM28_B0747

41. R00135, EC 3.4.11.5
   H2O + a peptide ⇌ L-proline + a peptide  (intracellular)
   Genes: BM28_A0345

42. Agmatine amidinohydrolase, EC 3.5.3.11
   H2O + agmatinium(2+) ⇌ urea + putrescine  (intracellular)
   Genes: BM28_A0798 or BM28_A1945

43. ATP:N-acetyl-L-glutamate 5-phosphotransferase, EC 2.7.2.8
   ATP + N-acetyl-L-glutamate(2-) ⇌ N-acetyl-L-gamma-glutamyl phosphate(3-) + ADP  (intracellular)
   Genes: BM28_B1003

44. Creatinine amidohydrolase, EC 3.5.2.10
   creatinine + H2O ⇌ creatine zwitterion  (intracellular)
   Genes: BM28_B0961

Genes: BM28_A0298, BM28_A0300, BM28_A0301, BM28_A1368, BM28_A1369, BM28_A1370, BM28_A0076, BM28_A1969, BM28_A1813, BM28_A0238, BM28_A0314, BM28_A1503, BM28_B0054, BM28_B0055, BM28_A1013, BM28_B0700, BM28_B0733, BM28_B0331, BM28_B0332, BM28_B0691, BM28_B0864, BM28_A1931, BM28_B1003, BM28_A0797, BM28_A0332, BM28_B0747, BM28_A0345, BM28_B0903, BM28_B0087, BM28_B0099, BM28_B1063, BM28_A0798, BM28_A1945, BM28_B0100, BM28_A1839, BM28_A1838, BM28_B0735, BM28_A0219, BM28_B0873, BM28_B0863, BM28_B0961, BM28_A1785, BM28_A0365

Subsystem: Arginine and proline metabolism